N-Glycan biosynthesis in Rhizobium etli (strain CIAT 652)
Subsystem of Path2Models BMID000000142010, a genome-scale metabolic model of Rhizobium etli (strain CIAT 652). It holds 1 reaction and 1 gene.
The model assigns no subsystems; reactions are grouped by the KEGG pathway of their KEGG reaction, so a group may be only a fragment of its pathway. Arrows are two-way because the pipeline did not curate directions.

1. GDPmannose:dolichyl-phosphate O-beta-D-mannosyltransferase (MNXR59218_i), EC 2.4.1.83
   H(+) + GDP-alpha-D-mannose + Dolichyl phosphate <-> Dolichyl phosphate D-mannose + GDP(2-)  (intracellular)
   Genes: RHECIAT_CH0002896